Path2Models BMID000000141070: Zeatin biosynthesis
Organism: Sebaldella termitidis (strain ATCC 33386 / NCTC 11300)
1 reaction and 1 gene.
The model assigns no subsystems; reactions are grouped by the KEGG pathway of their KEGG reaction, so a group may be only a fragment of its pathway. Arrows are two-way because the pipeline did not curate directions.

- Dimethylallyl diphosphate + polynucleotide <=> diphosphate(3-) + tRNA containing 6-isopentenyladenosine in the intracellular. delta2-isopentenyl-diphosphate:tRNA isopentenyltransferase (EC 2.5.1.75, 2.5.1.8), encoded by Sterm_2398. KEGG R01122.